One subsystem of Leptothrix_0 (cgj-tang/MAMBO_MCMC_run), a genome-scale metabolic model of an organism or community that the file does not name: 7 reactions and 13 genes.
The model file names no subsystems; reactions are grouped by the subsystem or pathway that their identifiers have in BiGG, VMH, KEGG or MetaCyc, so a group may be only a fragment of its pathway.

reaction | equation | compartment | EC | gene rule | PMID
dTTP:alpha-D-glucose-1-phosphate thymidylyltransferase | Glucose-1-phosphate + TTP ⇌ PPi + dTDPglucose | cytosol_0 | 2.7.7.24 | (kb|g.1257.peg.1833) or (kb|g.1257.peg.4222) | -
dTDPglucose 4,6-hydro-lyase | dTDPglucose → H2O + dTDP-4-oxo-6-deoxy-D-glucose | cytosol_0 | 4.2.1.46 | kb|g.1257.peg.4100 | -
dTDP-4-dehydro-6-deoxy-D-glucose 3,5-epimerase | dTDP-4-oxo-6-deoxy-D-glucose ⇌ dTDP-4-oxo-L-rhamnose | cytosol_0 | 5.1.3.13 | kb|g.1257.peg.4287 | -
dTDP-6-deoxy-L-mannose:NADP+ 4-oxidoreductase | NADP + dTDP-rhamnose ⇌ NADPH + H+ + dTDP-4-oxo-L-rhamnose | cytosol_0 | 1.1.1.133 | kb|g.1257.peg.4257 | -
1D-myo-Inositol 3-phosphate phosphahydrolase | H2O + Inositol 3-phosphate → Phosphate + H+ + L-Inositol | cytosol_0 | 3.1.3.25 | (kb|g.1257.peg.868) or (kb|g.1257.peg.3417) | -
myo-Inositol:NAD+ 2-oxidoreductase | NAD + L-Inositol ⇌ NADH + H+ + 2-Inosose | cytosol_0 | 1.1.1.18 | (kb|g.1257.peg.2901) or (kb|g.1257.peg.4410) or (kb|g.1257.peg.1839) or (kb|g.1257.peg.2125) | -
ATP:D-glucose 6-phosphotransferase | ATP + D-Glucose ⇌ ADP + D-glucose-6-phosphate | cytosol_0 | 2.7.1.1, 2.7.1.2 | (kb|g.1257.peg.2153) or (kb|g.1257.peg.418) | -

Genes: kb|g.1257.peg.1833, kb|g.1257.peg.4222, kb|g.1257.peg.868, kb|g.1257.peg.3417, kb|g.1257.peg.2901, kb|g.1257.peg.4410, kb|g.1257.peg.1839, kb|g.1257.peg.2125, kb|g.1257.peg.4100, kb|g.1257.peg.2153, kb|g.1257.peg.418, kb|g.1257.peg.4287, kb|g.1257.peg.4257

Subsystem: Streptomycin biosynthesis